Squalene and cholesterol synthesis in Salmonella enterica subsp enterica serovar Newport str CVM 22513
Subsystem of AGORA2 Salmonella enterica subsp enterica serovar Newport str CVM 22513, a genome-scale metabolic model of Salmonella enterica subsp enterica serovar Newport str CVM 22513, version 2.01. It holds 4 reactions and 7 genes.

1. Diphosphomevalonate Decarboxylase, Cytosol
   (R)-5-Diphosphomevalonate + ATP -> ADP + CO2 + Isopentenyl diphosphate + phosphate  (cytosol)
   Genes: WP_000137628.1

2. Isopentenyl-Diphosphate D-Isomerase, EC 5.3.3.2
   Isopentenyl diphosphate <-> Dimethylallyl diphosphate  (cytosol)
   Genes: WP_000133986.1 or SEEN513_RS25530

3. (2E,6E)-farnesyl-diphosphate diphosphate-lyase(alpha-farnesene-forming)
   Farnesyl diphosphate <-> alpha-Farnesene + Diphosphate  (cytosol)
   Genes: WP_000918456.1 or SEEN513_RS04010

4. Mevalonate Kinase (ATP) Cytosol
   ATP + (R)-mevalonate -> (R)-5-phosphonatomevalonate(3-) + ADP + H+  (cytosol)
   Genes: SEEN513_RS19805 or WP_001219276.1